One subsystem of SRR9274745.asm1 (Gibbons-Lab/2021_microbiome_course_data), a genome-scale metabolic model of an organism or community that the file does not name: 6 reactions and 6 genes.
The model file names no subsystems; reactions are grouped by the subsystem or pathway that their identifiers have in BiGG, VMH, KEGG or MetaCyc, so a group may be only a fragment of its pathway.

1. A6PAG
   ATP + D-Galactose -> ADP + D-Galactose 6-phosphate + H+  (cytosol)
   Genes: k141_59_8

2. A6PAG2
   ATP + Beta D-Galactose -> ADP + D-Galactose 6-phosphate + H+  (cytosol)
   Genes: k141_59_8

3. ABFPT2
   ATP + Beta-D-fructose -> ADP + D-Fructose 6-phosphate + H+  (cytosol)

4. D Fructose 1 phosphate D glyceraldehyde 3 phosphate lyase, EC 4.1.2.13
   D-Fructose 1-phosphate <-> Dihydroxyacetone phosphate + D-Glyceraldehyde  (cytosol)
   Genes: k141_62_12

5. Mannose 1 phosphate guanylyltransferase, EC 2.7.7.13
   GTP + H+ + D-Mannose 1-phosphate -> GDP-D-mannose + Diphosphate  (cytosol)
   Genes: k141_29_23 or k141_32_67 or k141_47_38

6. D sorbitol dehydrogenase  D fructose producing, EC 1.1.1.14, 1.1.1.15
   NAD+ + D-Sorbitol -> D-Fructose + H+ + NADH  (cytosol)
   Genes: k141_65_2

Genes: k141_59_8, k141_62_12, k141_29_23, k141_32_67, k141_47_38, k141_65_2

Subsystem: Fructose and mannose metabolism